EMBL GEMs Fusobacterium nucleatum subsp nucleatum ATCC 25586: Fatty Acid Metabolism
Organism: Fusobacterium nucleatum subsp nucleatum ATCC 25586
3 reactions.
The model file names no subsystems; reactions are grouped by the subsystem or pathway that their identifiers have in BiGG, VMH, KEGG or MetaCyc, so a group may be only a fragment of its pathway.

reaction | equation | compartment | EC | gene rule | PMID
DESAT18: Stearoyl CoA desaturase  n C180CoA   n C181CoA | H+ + NADPH + O2 + Stearoyl-CoA (n-C18:0CoA) → 2 H2O + NADP+ + Octadecenoyl-CoA (n-C18:1CoA) | cytosol | 1.14.19.1 | - | -
PLIPA1E160 | H2O + Phosphatidylethanolamine (dihexadecanoyl, n-C16:0) → 2-Acyl-sn-glycero-3-phosphoethanolamine (n-C16:0) + H+ + Hexadecanoate (n-C16:0) | cytosol | 3.1.1.32 | - | -
PLIPA1E180 | H2O + Phosphatidylethanolamine (dioctadecanoyl, n-C18:0) → 2-Acyl-sn-glycero-3-phosphoethanolamine (n-C18:0) + H+ + Octadecanoate (n-C18:0) | cytosol | 3.1.1.32 | - | -